Cardiolipin Biosynthesis CL(i-13:0/16:0/i-24:0/25:0) (SMP0315576)

Organism: Mus musculus
Category: Metabolite Pathway / Metabolic

Description:
Cardiolipin (CL) is an important component of the inner mitochondrial membrane where it constitutes about 20% of the total lipid composition. It is essential for the optimal function of numerous enzymes that are involved in mitochondrial energy metabolism (Wikipedia). Cardiolipin biosynthesis occurs mainly in the mitochondria, but there also exists an alternative synthesis route for CDP-diacylglycerol that takes place in the endoplasmic reticulum. This second route may supplement this pathway. All membrane-localized enzymes are coloured dark green in the image. First, dihydroxyacetone phosphate (or glycerone phosphate) from glycolysis is used by the cytosolic enzyme glycerol-3-phosphate dehydrogenase [NAD(+)] to synthesize sn-glycerol 3-phosphate. Second, the mitochondrial outer membrane enzyme glycerol-3-phosphate acyltransferase esterifies an acyl-group to the sn-1 position of sn-glycerol 3-phosphate to form 1-acyl-sn-glycerol 3-phosphate (lysophosphatidic acid or LPA). Third, the enzyme 1-acyl-sn-glycerol-3-phosphate acyltransferase converts LPA into phosphatidic acid (PA or 1,2-diacyl-sn-glycerol 3-phosphate) by esterifying an acyl-group to the sn-2 position of the glycerol backbone. PA is then transferred to the inner mitochondrial membrane to continue cardiolipin synthesis. Fourth, magnesium-dependent phosphatidate cytidylyltransferase catalyzes the conversion of PA into CDP-diacylglycerol. Fifth, CDP-diacylglycerol--glycerol-3-phosphate 3-phosphatidyltransferase synthesizes phosphatidylglycerophosphate (PGP). Sixth, phosphatidylglycerophosphatase and protein-tyrosine phosphatase dephosphorylates PGP to form phosphatidylglycerol (PG). Last, cardiolipin synthase catalyzes the synthesis of cardiolipin by transferring a phosphatidyl group from a second CDP-diacylglycerol to PG. It requires a divalent metal cation cofactor.

References:
PMID 3027100, PMID 3755721, PMID 3015943, PMID 1721057, PMID 16682971, PMID 16141072